One subsystem of KBase model GCF_001685435.2, a genome-scale metabolic model of Salimicrobium jeotgali: 3 reactions and 4 genes.
The model file names no subsystems; reactions are grouped by the subsystem or pathway that their identifiers have in BiGG, VMH, KEGG or MetaCyc, so a group may be only a fragment of its pathway.

reaction | equation | compartment | EC | gene rule | PMID
maltose glucohydrolase | H2O + Maltose => 2 D-Glucose | cytosol | 3.2.1.20 | AAV35_RS01975 | -
alpha,alpha-Trehalose-6-phosphate phosphoglucohydrolase | H2O + Trehalose 6-phosphate <=> D-Glucose + D-glucose-6-phosphate | cytosol | 3.2.1.122, 3.2.1.93 | AAV35_RS01655 | -
Sucrose 6-phosphate fructohydrolase | H2O + 6-Phosphosucrose <=> D-glucose-6-phosphate + D-Fructose | cytosol | 3.2.1.26 | AAV35_RS03075 and AAV35_RS01850 | -

Subsystem: Starch and sucrose metabolism